Path2Models BMID000000141430: Glyoxylate and dicarboxylate metabolism
Organism: Natronomonas pharaonis (strain ATCC 35678 / DSM 2160)
22 reactions and 38 genes.
The model assigns no subsystems; reactions are grouped by the KEGG pathway of their KEGG reaction, so a group may be only a fragment of its pathway. Arrows are two-way because the pipeline did not curate directions.

1. isocitrate hydro-lyase (cis-aconitate-forming) (MNXR30609_i), EC 4.2.1.3
   H2O + cis-aconitate(3-) <-> isocitrate(3-)  (intracellular)
   Genes: NP_RS01035 [NP0404A] or acnA [NP1994A]
   KEGG R01900

2. citrate hydro-lyase (cis-aconitate-forming) (MNXR443_i), EC 4.2.1.3, 4.2.1.4
   H2O + cis-aconitate(3-) <-> citrate  (intracellular)
   Genes: NP_RS01035 [NP0404A] or acnA [NP1994A] or MetaCyc_GJX0_208_MONOMER or MetaCyc_GJX0_1015_MONOMER
   KEGG R01325

3. acetyl-CoA:oxaloacetate C-acetyltransferase (thioester-hydrolysing) (MNXR1298_i), EC 2.3.3.1, 2.3.3.3, 4.1.3.7
   H2O + acetyl-CoA(4-) + oxaloacetate <-> H(+) + CoA + citrate  (intracellular)
   Genes: citZ [NP1314A] or NP_RS10505 [NP4244A] or MetaCyc_GJX0_673_MONOMER
   KEGG R00351

4. L-Glutamate:ammonia ligase (ADP-forming) (MNXR32767_i), EC 6.3.1.2
   H(+) + L-glutamine zwitterion + ADP + phosphate <-> NH4(+) + ATP + L-glutamate  (intracellular)
   Genes: glnA [NP0076A] or glnA [NP4376A] or MetaCyc_GJX0_39_MONOMER or MetaCyc_GJX0_2221_MONOMER
   KEGG R00253

5. Glycine:2-oxoglutarate aminotransferase (MNXR33777_i), EC 2.6.1.4, 2.6.1.44
   2-oxoglutarate + glycine <-> glyoxylate + L-glutamate  (intracellular)
   Genes: NP_RS06355 [NP2578A]
   KEGG R00372

6. L-glutamate:ferredoxin oxidoreductase (transaminating) (MNXR35431_i), EC 1.4.7.1
   2 H(+) + 2 reduced ferredoxin + 2-oxoglutarate + L-glutamine zwitterion <-> 2 oxidized ferredoxin + 2 L-glutamate  (intracellular)
   Genes: MetaCyc_GJX0_915_MONOMER
   KEGG R00021

7. L-Serine:glyoxylate aminotransferase (MNXR5465_i), EC 2.6.1.45
   L-serine + glyoxylate <-> glycine + 3-hydroxypyruvate  (intracellular)
   Genes: NP_RS06355 [NP2578A] or glyA [NP2050A]
   KEGG R00588

8. 5,10-Methylenetetrahydrofolate:glycine hydroxymethyltransferase (MNXR2619_i), EC 2.1.2.1
   (6R)-5,10-methylenetetrahydrofolate + H2O + glycine <-> L-serine + (6S)-5,6,7,8-tetrahydrofolate  (intracellular)
   Genes: glyA [NP2050A] or ygfZ [NP0436A] or gcvT [NP4774A] or MetaCyc_GJX0_1043_MONOMER
   KEGG R00945

9. 10-Formyltetrahydrofolate amidohydrolase (MNXR2317_i), EC 3.5.1.10
   H2O + 10-formyltetrahydrofolate(2-) <-> H(+) + formate + (6S)-5,6,7,8-tetrahydrofolate  (intracellular)
   Genes: NP_RS12325 [NP5006A] or MetaCyc_GJX0_2538_MONOMER
   KEGG R00944

10. Formamide amidohydrolase (MNXR2273_i), EC 3.5.1.49
   formamide + H2O <-> NH4(+) + formate  (intracellular)
   Genes: fmdA [NP6204A] or MetaCyc_GJX0_2822_MONOMER
   KEGG R00524

11. Formate:NAD+ oxidoreductase (MNXR2200_i), EC 1.2.1.2
   formate + NAD(+) <-> NADH(2-) + CO(2)  (intracellular)
   Genes: NP_RS09165 [NP3710A] or NP_RS12225 [NP4960A] or NP_RS12230 [NP4962A] or MetaCyc_GJX0_1883_MONOMER or MetaCyc_GJX0_2507_MONOMER
   KEGG R00519

12. glycine synthase (MNXR2758_i), EC 1.4.4.2, 1.8.1.4, 2.1.2.10
   glycine + (6S)-5,6,7,8-tetrahydrofolate + NAD(+) <-> NADH(2-) + CO(2) + NH4(+) + (6R)-5,10-methylenetetrahydrofolate  (intracellular)
   Genes: gcvH [NP4772A] or ygfZ [NP0436A] or gcvT [NP4774A] or MetaCyc_GJX0_53_MONOMER
   KEGG R01221

13. (S)-malate:NAD+ oxidoreductase (MNXR3464_i), EC 1.1.1.299, 1.1.1.37, 1.1.1.38
   H(+) + NADH(2-) + oxaloacetate <-> NAD(+) + (S)-malate  (intracellular)
   Genes: mdh [NP0498A] or MetaCyc_GJX0_258_MONOMER
   KEGG R00342

14. D-Glycerate:NAD+ 2-oxidoreductase (MNXR2769_i), EC 1.1.1.26, 1.1.1.29, 1.1.1.79, 1.1.1.81
   H(+) + NADH(2-) + 3-hydroxypyruvate <-> D-glycerate + NAD(+)  (intracellular)
   Genes: NP_RS02915 [NP1162A]
   KEGG R01388

15. D-Glycerate:NADP+ 2-oxidoreductase (MNXR3016_i), EC 1.1.1.79, 1.1.1.81, 1.1.1.92
   H(+) + 3-hydroxypyruvate + NADPH <-> D-glycerate + NADP(+)  (intracellular)
   Genes: NP_RS02915 [NP1162A]
   KEGG R01392

16. ATP:(R)-glycerate 3-phosphotransferase (MNXR2756_i), EC 2.7.1.31
   H(+) + 3-phospho-D-glycerate + ADP <-> D-glycerate + ATP  (intracellular)
   Genes: MetaCyc_GJX0_598_MONOMER
   KEGG R01514

17. (R)-Methylmalonyl-CoA CoA-carbonylmutase (MNXR3604_i), EC 5.4.99.2
   succinyl-CoA(5-) <-> (R)-methylmalonyl-CoA(5-)  (intracellular)
   Genes: NP_RS03070 [NP1226A] or NP_RS05725 [NP2320A] or NP_RS06690 [NP2710A]
   KEGG R00833

18. Methylmalonyl-CoA epimerase (MNXR3601_i), EC 5.1.99.1
   (R)-methylmalonyl-CoA(5-) <-> (S)-methylmalonyl-CoA(5-)  (intracellular)
   Genes: mce [NP1228A]
   KEGG R02765

19. D-Ribulose 1,5-bisphosphate oxygenase (MNXR13127_i), EC 4.1.1.-, 4.1.1.39
   2 H(+) + 3-phospho-D-glycerate + 2-phosphonatoglycolate(3-) <-> D-ribulose 1,5-bisphosphate(4-) + dioxygen  (intracellular)
   Genes: rbcL [NP2770A]
   KEGG R03140

20. hydrogen-peroxide:hydrogen-peroxide oxidoreductase (MNXR1045_i), EC 1.11.1.21, 1.11.1.6
   2 H2O + dioxygen <-> 2 hydrogen peroxide  (intracellular)
   Genes: MetaCyc_GJX0_1374_MONOMER
   KEGG R00009

21. 2-Phosphoglycolate phosphohydrolase (MNXR4193_i), EC 3.1.3.18
   H2O + 2-phosphonatoglycolate(3-) <-> glycolate + phosphate  (intracellular)
   Genes: NP_RS04385 [NP1762A]
   KEGG R01334

22. (2S)-ethylmalonyl-CoA epimerase (MNXR61288_i), EC 5.1.99.1
   (2S)-ethylmalonyl-CoA <-> (S)-ethylmalonyl-CoA  (intracellular)
   Genes: mce [NP1228A]
   KEGG R09979